Pathway: Metabolic pathways - Oceanicoccus sagamiensis (part 6 of 7)
KEGG pathway osg01100
Organism: Oceanicoccus sagamiensis (Prokaryotes > Bacteria > other Gammaproteobacteria > Oceanicoccus)
Derived from the reference map by orthology, which does not show that the pathway is active here.

Further reactions
- D-Glutamate <=> D-Glutamine. D-Glutamine + H2O <=> D-Glutamate + Ammonia (R01579, EC 3.5.1.2). Catalysed by glutaminase: BST96_14050.
- (3S)-Citramalyl-CoA <=> Itaconyl-CoA. (3S)-Citramalyl-CoA <=> Itaconyl-CoA + H2O (R02491, EC 4.2.1.56). Catalysed by itaconyl-CoA hydratase / mesaconyl-C4 CoA hydratase: BST96_16095.
- 5'-Methylthioadenosine <=> 5'-S-Methyl-5'-thioinosine. 5'-Methylthioadenosine + H2O <=> 5'-S-Methyl-5'-thioinosine + Ammonia (R09660, EC 3.5.4.31). Catalysed by 5-methylthioadenosine/S-adenosylhomocysteine deaminase: BST96_13475.
- 5'-S-Methyl-5'-thioinosine <=> S-Methyl-5-thio-D-ribose 1-phosphate. 5'-S-Methyl-5'-thioinosine + Orthophosphate <=> Hypoxanthine + S-Methyl-5-thio-D-ribose 1-phosphate (R09668, EC 2.4.2.44). Catalysed by 5'-methylthioinosine phosphorylase: BST96_16555.
- 2-Methylpropanoyl-CoA <=> 2-Methylprop-2-enoyl-CoA. 2-Methylpropanoyl-CoA + Acceptor <=> 2-Methylprop-2-enoyl-CoA + Reduced acceptor (R02661, EC 1.3.8.7). Catalysed by acyl-CoA dehydrogenase: BST96_00525, BST96_14425, BST96_14440, BST96_16035, BST96_17635.
- 2-Methylprop-2-enoyl-CoA <=> (S)-3-Hydroxyisobutyryl-CoA. 2-Methylprop-2-enoyl-CoA + H2O <=> (S)-3-Hydroxyisobutyryl-CoA (R04224, EC 4.2.1.17). Catalysed by 3-hydroxyacyl-CoA dehydrogenase / enoyl-CoA hydratase / 3-hydroxybutyryl-CoA epimerase: BST96_02695, BST96_16970; 3-hydroxyacyl-CoA dehydrogenase / enoyl-CoA hydratase / 3-hydroxybutyryl-CoA epimerase / enoyl-CoA isomerase: BST96_19125.
- (S)-3-Hydroxyisobutyrate <=> (S)-Methylmalonate semialdehyde. (S)-3-Hydroxyisobutyrate + NAD+ <=> (S)-Methylmalonate semialdehyde + NADH + H+ (R05066, EC 1.1.1.31). Catalysed by 3-hydroxyisobutyrate dehydrogenase: BST96_16745.
- (S)-Methylmalonate semialdehyde <=> Methylmalonate. (S)-Methylmalonate semialdehyde + NAD+ + H2O <=> Methylmalonate + NADH + H+ (R03869, EC 1.2.1.3). Catalysed by aldehyde dehydrogenase (NAD+): BST96_02605, BST96_16835, BST96_17860, BST96_20125, BST96_20245.
- (S)-Methylmalonate semialdehyde <=> L-3-Aminoisobutanoate. L-Alanine + (S)-Methylmalonate semialdehyde <=> Pyruvate + L-3-Aminoisobutanoate (R04187, EC 2.6.1.18). Catalysed by beta-alanine--pyruvate transaminase: BST96_02180.
- (S)-Methylmalonate semialdehyde <=> L-3-Aminoisobutanoate. L-3-Aminoisobutanoate + 2-Oxoglutarate <=> (S)-Methylmalonate semialdehyde + L-Glutamate (R04188, EC 2.6.1.22). Catalysed by 4-aminobutyrate aminotransferase / (S)-3-amino-2-methylpropionate transaminase / 5-aminovalerate transaminase: BST96_18790.
- (9Z,12Z,15Z)-Octadecatrienoic acid <=> Phosphatidylcholine. Phosphatidylcholine + H2O <=> 1-Acyl-sn-glycero-3-phosphocholine + (9Z,12Z,15Z)-Octadecatrienoic acid (R07859, EC 3.1.1.4). Catalysed by phospholipase A1/A2: BST96_17545.
- (9Z,12Z,15Z)-Octadecatrienoic acid <=> Phosphatidylcholine. Phosphatidylcholine + H2O <=> 2-Acyl-sn-glycero-3-phosphocholine + (9Z,12Z,15Z)-Octadecatrienoic acid (R07860, EC 3.1.1.32). Catalysed by phospholipase A1/A2: BST96_17545.
- Phenylpyruvate <=> 2-Hydroxyphenylacetate. Phenylpyruvate + Oxygen <=> 2-Hydroxyphenylacetate + CO2 (R01372, EC 1.13.11.27). Catalysed by 4-hydroxyphenylpyruvate dioxygenase: BST96_14675.
- D-Phenylalanine <=> Phenylpyruvate. D-Phenylalanine + 2-Oxoglutarate <=> Phenylpyruvate + D-Glutamate (R01582, EC 2.6.1.21). Catalysed by D-alanine transaminase: BST96_01240.
- Phenylacetic acid <=> Phenylacetaldehyde. Phenylacetaldehyde + NAD+ + H2O <=> Phenylacetic acid + NADH + H+ (R02536, EC 1.2.1.39). Catalysed by phenylacetaldehyde dehydrogenase: BST96_02810, BST96_02850, BST96_04250.
- 4-Hydroxyphenylacetaldehyde <=> 4-Hydroxyphenylacetate. 4-Hydroxyphenylacetaldehyde + NAD+ + H2O <=> 4-Hydroxyphenylacetate + NADH + H+ (R02695, EC 1.2.1.39). Catalysed by phenylacetaldehyde dehydrogenase: BST96_02810, BST96_02850, BST96_04250.
- Itaconate <=> Itaconyl-CoA. ATP + Itaconate + CoA <=> ADP + Orthophosphate + Itaconyl-CoA (R02404, EC 6.2.1.5). Catalysed by succinyl-CoA synthetase alpha subunit: BST96_19675; succinyl-CoA synthetase beta subunit: BST96_19680.
- GTP <=> GMP. GTP + H2O <=> GMP + Diphosphate (R00426, EC 3.6.1.9). Catalysed by nucleoside triphosphate diphosphatase: BST96_15320.
- GTP <=> Guanosine 3'-diphosphate 5'-triphosphate. ATP + GTP <=> AMP + Guanosine 3'-diphosphate 5'-triphosphate (R00429, EC 2.7.6.5). Catalysed by GTP pyrophosphokinase: BST96_15315; GTP diphosphokinase / guanosine-3',5'-bis(diphosphate) 3'-diphosphatase: BST96_08540.
- Guanosine 3',5'-bis(diphosphate) <=> GDP. Guanosine 3',5'-bis(diphosphate) + H2O <=> GDP + Diphosphate (R00336, EC 3.1.7.2). Catalysed by GTP diphosphokinase / guanosine-3',5'-bis(diphosphate) 3'-diphosphatase: BST96_08540.
- GDP <=> GTP. GTP + Pyruvate <=> GDP + Phosphoenolpyruvate (R00430, EC 2.7.1.40). Catalysed by pyruvate kinase: BST96_12825.
- GTP <=> 3',5'-Cyclic GMP. GTP <=> 3',5'-Cyclic GMP + Diphosphate (R00434, EC 4.6.1.1). Catalysed by adenylate cyclase: BST96_06190, BST96_15135; adenylate cyclase, class 1: BST96_08455.
- Xanthosine 5'-phosphate <=> Xanthosine. Xanthosine 5'-phosphate + H2O <=> Xanthosine + Orthophosphate (R02719, EC 3.1.3.5). Catalysed by 5'-nucleotidase: BST96_19505; 5'/3'-nucleotidase: BST96_03390, BST96_09145.
- Xanthosine <=> Xanthine. Xanthosine + Orthophosphate <=> Xanthine + alpha-D-Ribose 1-phosphate (R02297, EC 2.4.2.1). Catalysed by purine/pyrimidine-nucleoside phosphorylase: BST96_11190.
- dGTP <=> dGMP. dGTP + H2O <=> dGMP + Diphosphate (R01855, EC 3.6.1.-). Catalysed by XTP/dITP diphosphohydrolase: BST96_06145.
- Deoxyguanosine <=> dGMP. dGMP + H2O <=> Deoxyguanosine + Orthophosphate (R01968, EC 3.1.3.5). Catalysed by 5'-nucleotidase: BST96_19505; 5'/3'-nucleotidase: BST96_03390, BST96_09145.
- Tetrahydrofolate <=> 10-Formyltetrahydrofolate. 10-Formyltetrahydrofolate + H2O <=> Formate + Tetrahydrofolate (R00944, EC 3.5.1.10). Catalysed by formyltetrahydrofolate deformylase: BST96_18465.
- Folinic acid <=> 5,10-Methenyltetrahydrofolate. ATP + Folinic acid + H+ <=> ADP + Orthophosphate + 5,10-Methenyltetrahydrofolate (R02301, EC 6.3.3.2). Catalysed by 5-formyltetrahydrofolate cyclo-ligase: BST96_05950.
- Tetrahydrofolate <=> 10-Formyltetrahydrofolate. L-Methionyl-tRNA + 10-Formyltetrahydrofolate <=> Tetrahydrofolate + N-Formylmethionyl-tRNA (R03940, EC 2.1.2.9). Catalysed by methionyl-tRNA formyltransferase: BST96_07895.
- Tetrahydrofolate <=> 5,10-Methenyltetrahydrofolate. 5'-Phosphoribosylglycinamide + 5,10-Methenyltetrahydrofolate + H2O <=> 5'-Phosphoribosyl-N-formylglycinamide + Tetrahydrofolate (R04326, EC 2.1.2.2). Catalysed by phosphoribosylglycinamide formyltransferase 1: BST96_01925.
- Thiosulfate <=> Sulfite. Thiosulfate + Cyanide ion <=> Sulfite + Thiocyanate (R01931, EC 2.8.1.1). Catalysed by thiosulfate/3-mercaptopyruvate sulfurtransferase: BST96_03250, BST96_09585; thiosulfate sulfurtransferase: BST96_12720.
- P1,P4-Bis(5'-adenosyl)tetraphosphate <=> ADP. P1,P4-Bis(5'-adenosyl)tetraphosphate + H2O <=> 2 ADP (R00125, EC 3.6.1.41). Catalysed by bis(5'-nucleosyl)-tetraphosphatase (symmetrical): BST96_09300.
- Adenosine <=> Adenine. Adenosine + Orthophosphate <=> Adenine + alpha-D-Ribose 1-phosphate (R01561, EC 2.4.2.1). Catalysed by purine-nucleoside/S-methyl-5'-thioadenosine phosphorylase / adenosine deaminase: BST96_01080; purine/pyrimidine-nucleoside phosphorylase: BST96_11190.
- ATP <=> AMP. ATP + H2O <=> AMP + Diphosphate (R00087, EC 3.6.1.9). Catalysed by nucleoside triphosphate diphosphatase: BST96_15320.
- ATP <=> 3',5'-Cyclic AMP. ATP <=> 3',5'-Cyclic AMP + Diphosphate (R00089, EC 4.6.1.1). Catalysed by adenylate cyclase: BST96_06190, BST96_15135; adenylate cyclase, class 1: BST96_08455.
- dATP <=> dADP. dATP + Pyruvate <=> dADP + Phosphoenolpyruvate (R01138, EC 2.7.1.40). Catalysed by pyruvate kinase: BST96_12825.
- dADP <=> dAMP. ATP + dAMP <=> ADP + dADP (R01547, EC 2.7.4.3). Catalysed by adenylate kinase: BST96_15330.
- dAMP <=> Deoxyadenosine. dAMP + H2O <=> Deoxyadenosine + Orthophosphate (R02088, EC 3.1.3.5). Catalysed by 5'-nucleotidase: BST96_19505; 5'/3'-nucleotidase: BST96_03390, BST96_09145.
- Methanethiol <=> Dimethyl sulfide. S-Adenosyl-L-methionine + Methanethiol <=> S-Adenosyl-L-homocysteine + Dimethyl sulfide (R11546, EC 2.1.1.334). Catalysed by methanethiol S-methyltransferase: BST96_11275.
- Cob(I)yrinate a,c diamide <=> Adenosyl cobyrinate a,c diamide. Cob(I)yrinate a,c diamide + ATP <=> Adenosyl cobyrinate a,c diamide + Triphosphate (R05220, EC 2.5.1.17). Catalysed by cob(I)alamin adenosyltransferase: BST96_12055.
- Dimethylallyl diphosphate <=> tRNA containing 6-isopentenyladenosine. Dimethylallyl diphosphate + tRNA adenine <=> Diphosphate + tRNA containing 6-isopentenyladenosine (R01122, EC 2.5.1.75). Catalysed by tRNA dimethylallyltransferase: BST96_09640.
- 3-Methyl-2-oxobutanoic acid <=> L-Valine. L-Valine + Pyruvate <=> 3-Methyl-2-oxobutanoic acid + L-Alanine (R01215, EC 2.6.1.66). Catalysed by alanine-synthesizing transaminase: BST96_18375.
- D-Fructose 1-phosphate <=> Glycerone phosphate. D-Fructose 1-phosphate <=> Glycerone phosphate + D-Glyceraldehyde (R02568, EC 4.1.2.13). Catalysed by fructose-bisphosphate aldolase, class II: BST96_06000.
- CTP <=> CMP. CTP + H2O <=> CMP + Diphosphate (R00515, EC 3.6.1.9, 3.6.1.-). Catalysed by nucleoside triphosphate diphosphatase: BST96_15320; nucleoside triphosphate pyrophosphatase: BST96_01955.
- CMP <=> Cytidine. CMP + H2O <=> Cytidine + Orthophosphate (R00511, EC 3.1.3.5). Catalysed by 5'-nucleotidase: BST96_19505; 5'/3'-nucleotidase: BST96_03390, BST96_09145.
- Cytidine <=> Cytosine. Cytidine + Orthophosphate <=> Cytosine + alpha-D-Ribose 1-phosphate (R02296, EC 2.4.2.2). Catalysed by purine/pyrimidine-nucleoside phosphorylase: BST96_11190.
- CDP <=> CMP. ATP + CMP <=> ADP + CDP (R00512, EC 2.7.4.25). Catalysed by CMP/dCMP kinase: BST96_01590.
- dUDP <=> dUMP. ATP + dUMP <=> ADP + dUDP (R02098, EC 2.7.4.9). Catalysed by dTMP kinase: BST96_16350.
- dUMP <=> dCMP. dCMP + H2O <=> dUMP + Ammonia (R01663, EC 3.5.4.12). Catalysed by dCMP deaminase: BST96_13615.
- Glutaconyl-1-CoA <=> Crotonoyl-CoA. Glutaconyl-1-CoA <=> Crotonoyl-CoA + CO2 (R03028, EC 1.3.8.6, 7.2.4.5). Catalysed by carboxybiotin decarboxylase: BST96_12340.
- D-Lysine <=> 6-Amino-2-oxohexanoate. D-Lysine + 2-Oxo acid <=> 6-Amino-2-oxohexanoate + D-Amino acid (R02851, EC 2.6.1.21). Catalysed by D-alanine transaminase: BST96_01240.
- L-Serine <=> Dehydroalanine. L-Serine <=> Dehydroalanine + H2O (R00590, EC 4.3.1.17). Catalysed by L-serine dehydratase: BST96_19365.
- L-Serine <=> 5,10-Methylenetetrahydromethanopterin. L-Serine + 5,6,7,8-Tetrahydromethanopterin <=> 5,10-Methylenetetrahydromethanopterin + Glycine + H2O (R09099, EC 2.1.2.1). Catalysed by glycine hydroxymethyltransferase: glyA.
- N-Acetyl-D-glucosamine <=> N-Acetyl-alpha-D-glucosamine 1-phosphate. N-Acetyl-D-glucosamine + ATP <=> N-Acetyl-alpha-D-glucosamine 1-phosphate + ADP (R08968, EC 2.7.1.162, 2.7.1.-). Catalysed by N-acetylmuramate 1-kinase: BST96_09335.
- Chitobiose <=> N-Acetyl-D-glucosamine. Chitobiose + H2O <=> 2 N-Acetyl-D-glucosamine (R00022, EC 3.2.1.52). Catalysed by hexosaminidase: BST96_13830.
- Uroporphyrinogen I <=> Coproporphyrinogen I. Uroporphyrinogen I <=> Coproporphyrinogen I + 4 CO2 (R04972, EC 4.1.1.37). Catalysed by uroporphyrinogen decarboxylase: BST96_08825.
- Heme O <=> Heme A. Heme O + H2O + 2 Acceptor <=> Heme A + 2 Reduced acceptor (R07412, EC 1.17.99.9). Catalysed by heme a synthase: BST96_08005.
- Hydroxyproline <=> L-1-Pyrroline-3-hydroxy-5-carboxylate. Hydroxyproline + NAD+ <=> L-1-Pyrroline-3-hydroxy-5-carboxylate + NADH + H+ (R03291, EC 1.5.1.2). Catalysed by pyrroline-5-carboxylate reductase: BST96_06120.
- Hydroxyproline <=> L-1-Pyrroline-3-hydroxy-5-carboxylate. Hydroxyproline + NADP+ <=> L-1-Pyrroline-3-hydroxy-5-carboxylate + NADPH + H+ (R03293, EC 1.5.1.2). Catalysed by pyrroline-5-carboxylate reductase: BST96_06120.
- alpha-D-Ribose 1-phosphate <=> D-Ribose 5-phosphate (R01057, EC 5.4.2.2). Catalysed by phosphomannomutase / phosphoglucomutase: BST96_08595.
- UMP <=> UTP. UTP + H2O <=> UMP + Diphosphate (R00662, EC 3.6.1.9, 3.6.1.-). Catalysed by nucleoside triphosphate diphosphatase: BST96_15320; nucleoside triphosphate pyrophosphatase: BST96_01955.
- UMP <=> Uridine. UMP + H2O <=> Uridine + Orthophosphate (R00963, EC 3.1.3.5). Catalysed by 5'-nucleotidase: BST96_19505; 5'/3'-nucleotidase: BST96_03390, BST96_09145.
- Riboflavin <=> FMN. FMN + H2O <=> Riboflavin + Orthophosphate (R00548, EC 3.1.3.102). Catalysed by FMN hydrolase / 5-amino-6-(5-phospho-D-ribitylamino)uracil phosphatase: BST96_08410.
- Thiamin diphosphate <=> Thiamin monophosphate. Thiamin diphosphate + H2O <=> Thiamin monophosphate + Orthophosphate (R00615, EC 3.6.1.-). Catalysed by ribosome biogenesis GTPase / thiamine phosphate phosphatase: BST96_09595.
- Thiamin diphosphate <=> Thiamin triphosphate. Thiamin diphosphate + ADP <=> Thiamin triphosphate + AMP (R11319, EC 2.7.4.3). Catalysed by adenylate kinase: BST96_15330.
- Inositol 1-phosphate <=> myo-Inositol. Inositol 1-phosphate + H2O <=> myo-Inositol + Orthophosphate (R01185, EC 3.1.3.25). Catalysed by myo-inositol-1(or 4)-monophosphatase: BST96_19280.
- Menaquinone <=> Menaquinol. Menaquinone + H+ + NADH <=> Menaquinol + NAD+ (R02964, EC 1.6.5.2). Catalysed by NAD(P)H dehydrogenase (quinone): BST96_12705.
- 2-Polyprenyl-6-methoxy-1,4-benzoquinone <=> 2-Polyprenyl-3-methyl-6-methoxy-1,4-benzoquinone. 2-Polyprenyl-6-methoxy-1,4-benzoquinone + S-Adenosyl-L-methionine <=> 2-Polyprenyl-3-methyl-6-methoxy-1,4-benzoquinone + S-Adenosyl-L-homocysteine (R08774). Catalysed by demethylmenaquinone methyltransferase / 2-methoxy-6-polyprenyl-1,4-benzoquinol methylase: BST96_08745.
- 2-Polyprenyl-3-methyl-6-methoxy-1,4-benzoquinone <=> 2-Polyprenyl-3-methyl-5-hydroxy-6-methoxy-1,4-benzoquinone. 2-Polyprenyl-3-methyl-6-methoxy-1,4-benzoquinone + Reduced acceptor + Oxygen <=> 2-Polyprenyl-3-methyl-5-hydroxy-6-methoxy-1,4-benzoquinone + Acceptor + H2O (R08775, EC 1.14.13.-). Catalysed by 3-demethoxyubiquinol 3-hydroxylase: BST96_05100.
- meso-2,6-Diaminoheptanedioate <=> UDP-N-acetylmuramoyl-L-alanyl-gamma-D-glutamyl-meso-2,6-diaminopimelate. ATP + UDP-N-acetylmuramoyl-L-alanyl-D-glutamate + meso-2,6-Diaminoheptanedioate <=> ADP + Orthophosphate + UDP-N-acetylmuramoyl-L-alanyl-gamma-D-glutamyl-meso-2,6-diaminopimelate (R02788, EC 6.3.2.13). Catalysed by UDP-N-acetylmuramoyl-L-alanyl-D-glutamate--2,6-diaminopimelate ligase: BST96_11640.
- UDP-N-acetylmuramoyl-L-alanyl-gamma-D-glutamyl-meso-2,6-diaminopimelate <=> UDP-N-acetylmuramoyl-L-alanyl-D-glutamyl-6-carboxy-L-lysyl-D-alanyl-D-alanine. ATP + UDP-N-acetylmuramoyl-L-alanyl-gamma-D-glutamyl-meso-2,6-diaminopimelate + D-Alanyl-D-alanine <=> ADP + Orthophosphate + UDP-N-acetylmuramoyl-L-alanyl-D-glutamyl-6-carboxy-L-lysyl-D-alanyl-D-alanine (R04617, EC 6.3.2.10). Catalysed by UDP-N-acetylmuramoyl-tripeptide--D-alanyl-D-alanine ligase: BST96_11645.
- UDP-N-acetylmuramoyl-L-alanyl-D-glutamyl-6-carboxy-L-lysyl-D-alanyl-D-alanine <=> Undecaprenyl-diphospho-N-acetylmuramoyl-L-alanyl-D-glutamyl-meso-2,6-diaminopimeloyl-D-alanyl-D-alanine. UDP-N-acetylmuramoyl-L-alanyl-D-glutamyl-6-carboxy-L-lysyl-D-alanyl-D-alanine + di-trans,poly-cis-Undecaprenyl phosphate <=> UMP + Undecaprenyl-diphospho-N-acetylmuramoyl-L-alanyl-D-glutamyl-meso-2,6-diaminopimeloyl-D-alanyl-D-alanine (R05630, EC 2.7.8.13). Catalysed by phospho-N-acetylmuramoyl-pentapeptide-transferase: BST96_11650.
- Undecaprenyl-diphospho-N-acetylmuramoyl-L-alanyl-D-glutamyl-meso-2,6-diaminopimeloyl-D-alanyl-D-alanine <=> Undecaprenyl-diphospho-N-acetylmuramoyl-(N-acetylglucosamine)-L-alanyl-D-glutamyl-meso-2,6-diaminopimeloyl-D-alanyl-D-alanine. Undecaprenyl-diphospho-N-acetylmuramoyl-L-alanyl-D-glutamyl-meso-2,6-diaminopimeloyl-D-alanyl-D-alanine + UDP-N-acetyl-alpha-D-glucosamine <=> Undecaprenyl-diphospho-N-acetylmuramoyl-(N-acetylglucosamine)-L-alanyl-D-glutamyl-meso-2,6-diaminopimeloyl-D-alanyl-D-alanine + UDP (R05032, EC 2.4.1.227). Catalysed by UDP-N-acetylglucosamine--N-acetylmuramyl-(pentapeptide) pyrophosphoryl-undecaprenol N-acetylglucosamine transferase: BST96_11665.
- UDP-glucose <=> D-Glucose 1-phosphate. UDP-glucose + H2O <=> UMP + D-Glucose 1-phosphate (R00287, EC 3.6.1.9). Catalysed by nucleoside triphosphate diphosphatase: BST96_15320.
- Sucrose <=> D-Glucose 1-phosphate. Sucrose + Orthophosphate <=> D-Fructose + D-Glucose 1-phosphate (R00803, EC 2.4.1.7). Catalysed by sucrose phosphorylase: BST96_06265.
- D-Glucuronolactone <=> D-Glucarate. D-Glucuronolactone + NAD+ + 2 H2O <=> D-Glucarate + NADH + H+ (R02957, EC 1.2.1.3). Catalysed by aldehyde dehydrogenase (NAD+): BST96_02605, BST96_16835, BST96_17860, BST96_20125, BST96_20245.
- O-Succinyl-L-homoserine <=> L-Homocysteine. O-Succinyl-L-homoserine + Hydrogen sulfide <=> L-Homocysteine + Succinate (R01288, EC 2.5.1.-). Catalysed by O-succinylhomoserine sulfhydrylase: BST96_18565.
- Indole-3-acetaldehyde <=> Indole-3-acetate. Indole-3-acetaldehyde + NAD+ + H2O <=> Indole-3-acetate + NADH + H+ (R02678, EC 1.2.1.3). Catalysed by aldehyde dehydrogenase (NAD+): BST96_02605, BST96_16835, BST96_17860, BST96_20125, BST96_20245.
- 4-Hydroxybenzoyl-CoA <=> 4-Hydroxybenzoate. 4-Hydroxybenzoyl-CoA + H2O <=> 4-Hydroxybenzoate + CoA (R01301, EC 3.1.2.23). Catalysed by 4-hydroxybenzoyl-CoA thioesterase: BST96_13745.
- 3,4-Dihydroxyphenylacetaldehyde <=> 3,4-Dihydroxyphenylacetate. 3,4-Dihydroxyphenylacetaldehyde + NAD+ + H2O <=> 3,4-Dihydroxyphenylacetate + NADH + H+ (R03300, EC 1.2.1.39). Catalysed by phenylacetaldehyde dehydrogenase: BST96_02810, BST96_02850, BST96_04250.
- Nicotinate D-ribonucleotide <=> Deamino-NAD+. Deamino-NAD+ + H2O <=> AMP + Nicotinate D-ribonucleotide (R03004, EC 3.6.1.9). Catalysed by nucleoside triphosphate diphosphatase: BST96_15320.
- Nicotinate D-ribonucleotide <=> Nicotinate D-ribonucleoside. Nicotinate D-ribonucleotide + H2O <=> Nicotinate D-ribonucleoside + Orthophosphate (R03346, EC 3.1.3.5). Catalysed by 5'-nucleotidase: BST96_19505; 5'/3'-nucleotidase: BST96_03390, BST96_09145.
- NAD+ <=> NADP+. ATP + NAD+ <=> ADP + NADP+ (R00104, EC 2.7.1.23). Catalysed by NAD+ kinase: BST96_18705.
- NAD+ <=> Nicotinamide. NAD+ + Histone N6-acetyl-L-lysine + H2O <=> Nicotinamide + Histone-L-lysine + O-Acetyl-ADP-ribose + H+ (R10633, EC 2.3.1.286). Catalysed by NAD-dependent protein deacetylase/lipoamidase: BST96_10845.
- NAD+ <=> Nicotinamide. NAD+ + Protein N6-acetyl-L-lysine + H2O <=> Nicotinamide + Protein lysine + O-Acetyl-ADP-ribose + H+ (R10634, EC 2.3.1.286). Catalysed by NAD-dependent protein deacetylase/lipoamidase: BST96_10845.
- NAD+ <=> NADP+. NADPH + NAD+ + H+ <=> NADP+ + NADH + H+ (R13176, EC 7.1.1.1). Catalysed by proton-translocating NAD(P)+ transhydrogenase subunit alpha: BST96_00985, BST96_00990; proton-translocating NAD(P)+ transhydrogenase subunit beta: BST96_00995.
- dGDP <=> dGTP. dGTP + Pyruvate <=> dGDP + Phosphoenolpyruvate (R01858, EC 2.7.1.40). Catalysed by pyruvate kinase: BST96_12825.
- dGDP <=> dGMP. ATP + dGMP <=> ADP + dGDP (R02090, EC 2.7.4.8). Catalysed by guanylate kinase: BST96_08550.
- dCDP <=> dCMP. ATP + dCMP <=> ADP + dCDP (R01665, EC 2.7.4.25). Catalysed by CMP/dCMP kinase: BST96_01590.
- 2-(alpha-D-Mannosyl)-3-phosphoglycerate <=> 2-O-(alpha-D-Mannosyl)-D-glycerate. 2-(alpha-D-Mannosyl)-3-phosphoglycerate + H2O <=> 2-O-(alpha-D-Mannosyl)-D-glycerate + Orthophosphate (R05790, EC 3.1.3.70). Catalysed by mannosyl-3-phosphoglycerate phosphatase: BST96_06275.
- L-Alanine <=> Pyruvate. L-Alanine + NAD+ + H2O <=> Pyruvate + Ammonia + NADH + H+ (R00396, EC 1.4.1.1). Catalysed by alanine dehydrogenase: BST96_00700.
- L-Alanine <=> D-Alanine (R00401, EC 5.1.1.1). Catalysed by alanine racemase: BST96_01235.
- Formate <=> CO2. Formate + NAD+ <=> H+ + CO2 + NADH (R00519, EC 1.17.1.9). Catalysed by formate dehydrogenase major subunit: BST96_18850; formate dehydrogenase iron-sulfur subunit: BST96_18855; formate dehydrogenase subunit delta: BST96_18840; formate dehydrogenase subunit gamma: BST96_18860.
- 4-Guanidinobutanal <=> 4-Guanidinobutanoate. 4-Guanidinobutanal + NAD+ + H2O <=> 4-Guanidinobutanoate + NADH + H+ (R03177, EC 1.2.1.54). Catalysed by 4-guanidinobutyraldehyde dehydrogenase / NAD-dependent aldehyde dehydrogenase: BST96_18805.
- D-Arginine <=> 5-Guanidino-2-oxopentanoate. D-Arginine + 2-Oxo acid <=> 5-Guanidino-2-oxopentanoate + D-Amino acid (R02924, EC 2.6.1.21). Catalysed by D-alanine transaminase: BST96_01240.
- Indole <=> L-Tryptophan. L-Serine + Indole <=> L-Tryptophan + H2O (R00674, EC 4.2.1.20). Catalysed by tryptophan synthase alpha chain: BST96_18595; tryptophan synthase beta chain: BST96_18600.
- D-Glucono-1,5-lactone <=> D-Glucose. D-Glucose + Ubiquinone <=> D-Glucono-1,5-lactone + Ubiquinol (R06620, EC 1.1.5.2). Catalysed by quinoprotein glucose dehydrogenase: BST96_00945, BST96_16205.
- O-Phospho-L-serine <=> L-Cysteine. O-Phospho-L-serine + Hydrogen sulfide <=> L-Cysteine + Orthophosphate (R07274, EC 2.5.1.47). Catalysed by cysteine synthase: BST96_08935, BST96_09230.
- Tryptamine <=> Indole-3-acetaldehyde. Tryptamine + H2O + Oxygen <=> Indole-3-acetaldehyde + Ammonia + Hydrogen peroxide (R02173, EC 1.4.3.4). Catalysed by monoamine oxidase: BST96_13020.
- Thymine <=> Thymidine. Thymidine + Orthophosphate <=> Thymine + 2-Deoxy-D-ribose 1-phosphate (R01570, EC 2.4.2.2). Catalysed by purine/pyrimidine-nucleoside phosphorylase: BST96_11190.
- dTTP <=> dTMP. dTTP + H2O <=> dTMP + Diphosphate (R11323, EC 3.6.1.9, 3.6.1.-). Catalysed by nucleoside triphosphate diphosphatase: BST96_15320; nucleoside triphosphate pyrophosphatase: BST96_01955.
- Thymidine <=> dTMP. dTMP + H2O <=> Thymidine + Orthophosphate (R01569, EC 3.1.3.5). Catalysed by 5'-nucleotidase: BST96_19505; 5'/3'-nucleotidase: BST96_03390, BST96_09145.
- 7,8-Diaminononanoate <=> 8-Amino-7-(carboxyamino)nonanoate. 7,8-Diaminononanoate + CO2 <=> 8-Amino-7-(carboxyamino)nonanoate (R12933, EC 6.3.3.3). Catalysed by dethiobiotin synthetase: BST96_08905.
- Pimeloyl-CoA <=> 6-Carboxyhex-2-enoyl-CoA. Pimeloyl-CoA + NAD+ <=> 6-Carboxyhex-2-enoyl-CoA + NADH + H+ (R05311, EC 1.3.1.62). Catalysed by pimeloyl-CoA dehydrogenase small subunit: BST96_16825.
- 3-Hydroxypimeloyl-CoA <=> 3-Oxopimeloyl-CoA. 3-Hydroxypimeloyl-CoA + NAD+ <=> 3-Oxopimeloyl-CoA + NADH + H+ (R05305, EC 1.1.1.35). Catalysed by 3-hydroxyacyl-CoA dehydrogenase / enoyl-CoA hydratase / 3-hydroxybutyryl-CoA epimerase: BST96_02695, BST96_16970; 3-hydroxyacyl-CoA dehydrogenase / enoyl-CoA hydratase / 3-hydroxybutyryl-CoA epimerase / enoyl-CoA isomerase: BST96_19125.
- 3-Oxopimeloyl-CoA <=> Glutaryl-CoA. 3-Oxopimeloyl-CoA + CoA <=> Glutaryl-CoA + Acetyl-CoA (R05586, EC 2.3.1.16). Catalysed by acetyl-CoA acyltransferase: BST96_14595, BST96_19130.
- Biotin <=> Biotinyl-5'-AMP. ATP + Biotin <=> Diphosphate + Biotinyl-5'-AMP (R01074, EC 6.3.4.15). Catalysed by BirA family transcriptional regulator, biotin operon repressor / biotin---[acetyl-CoA-carboxylase] ligase: BST96_10080.
- Biotinyl-5'-AMP <=> Holo-[carboxylase]. Biotinyl-5'-AMP + Apo-[carboxylase] <=> AMP + Holo-[carboxylase] (R05145, EC 6.3.4.15). Catalysed by BirA family transcriptional regulator, biotin operon repressor / biotin---[acetyl-CoA-carboxylase] ligase: BST96_10080.
- HCO3- <=> CO2. HCO3- + H+ <=> CO2 + H2O (R10092, EC 4.2.1.1). Catalysed by carbonic anhydrase: BST96_11215.
- S-Adenosyl-L-homocysteine <=> S-Inosyl-L-homocysteine. S-Adenosyl-L-homocysteine + H2O <=> S-Inosyl-L-homocysteine + Ammonia (R00193, EC 3.5.4.28). Catalysed by 5-methylthioadenosine/S-adenosylhomocysteine deaminase: BST96_13475.
- 7,8-Dihydrobiopterin <=> Biopterin. 7,8-Dihydrobiopterin + NADP+ <=> Biopterin + NADPH + H+ (R12644, EC 1.5.1.33). Catalysed by pteridine reductase: BST96_09275.
- Tetrahydrobiopterin <=> Biopterin. Tetrahydrobiopterin + 2 NADP+ <=> Biopterin + 2 NADPH + 2 H+ (R01812, EC 1.5.1.33). Catalysed by pteridine reductase: BST96_09275.
- 4a-Hydroxytetrahydrobiopterin <=> Dihydrobiopterin. 4a-Hydroxytetrahydrobiopterin <=> Dihydrobiopterin + H2O (R04734, EC 4.2.1.96). Catalysed by 4a-hydroxytetrahydrobiopterin dehydratase: BST96_16235.
- Tetrahydrobiopterin <=> 7,8-Dihydrobiopterin. Tetrahydrobiopterin + NADP+ <=> 7,8-Dihydrobiopterin + NADPH + H+ (R11765, EC 1.5.1.33). Catalysed by pteridine reductase: BST96_09275.
- O-Acetyl-L-serine <=> S-Sulfo-L-cysteine. O-Acetyl-L-serine + Thiosulfate <=> S-Sulfo-L-cysteine + Acetate (R03132, EC 2.5.1.144). Catalysed by S-sulfo-L-cysteine synthase (O-acetyl-L-serine-dependent): BST96_15310.
- Tyramine <=> 4-Hydroxyphenylacetaldehyde. Tyramine + H2O + Oxygen <=> 4-Hydroxyphenylacetaldehyde + Ammonia + Hydrogen peroxide (R02382, EC 1.4.3.4). Catalysed by monoamine oxidase: BST96_13020.
- Galactosylceramide <=> Sulfatide. Sulfatide + H2O <=> Galactosylceramide + Sulfate (R04856, EC 3.1.6.1). Catalysed by arylsulfatase: BST96_00560, BST96_03115, BST96_03145, BST96_14415, BST96_14540, BST96_17560.
- Reduced FMN <=> Dimethylbenzimidazole. Reduced FMN + Oxygen <=> Dimethylbenzimidazole + D-Erythrose 4-phosphate + H2O (R09083, EC 1.13.11.79). Catalysed by 5,6-dimethylbenzimidazole synthase: BST96_12065.
- Reduced FMN <=> Prenylated FMNH2. Dimethylallyl phosphate + Reduced FMN <=> Prenylated FMNH2 + Orthophosphate (R11225, EC 2.5.1.129). Catalysed by flavin prenyltransferase: BST96_04040.
- S-(Hydroxymethyl)glutathione <=> S-Formylglutathione. S-(Hydroxymethyl)glutathione + NAD+ <=> S-Formylglutathione + NADH + H+ (R06983, EC 1.1.1.284). Catalysed by S-(hydroxymethyl)glutathione dehydrogenase / alcohol dehydrogenase: BST96_18450.
- S-Formylglutathione <=> Formate. S-Formylglutathione + H2O <=> Formate + Glutathione (R00527, EC 3.1.2.12). Catalysed by S-formylglutathione hydrolase: BST96_18445.
- (GalNAc)2 (GlcA)1 (S)2 <=> DWA-2. G12336 + H2O <=> DWA-2 + N-Acetylgalactosamine 4-sulfate (R07825, EC 3.2.1.35). Catalysed by hyaluronoglucosaminidase: BST96_16375.
- Molybdoenzyme molybdenum cofactor <=> Cytidylyl molybdenum cofactor. Molybdoenzyme molybdenum cofactor + CTP <=> Cytidylyl molybdenum cofactor + Diphosphate (R11582, EC 2.7.7.76). Catalysed by molybdenum cofactor cytidylyltransferase: BST96_17470.
- Dopamine <=> 3,4-Dihydroxyphenylacetaldehyde. Dopamine + H2O + Oxygen <=> 3,4-Dihydroxyphenylacetaldehyde + Ammonia + Hydrogen peroxide (R04300, EC 1.4.3.4). Catalysed by monoamine oxidase: BST96_13020.
- 3-Methoxytyramine <=> 3-Methoxy-4-hydroxyphenylacetaldehyde. 3-Methoxytyramine + H2O + Oxygen <=> 3-Methoxy-4-hydroxyphenylacetaldehyde + Hydrogen peroxide + Ammonia (R04890, EC 1.4.3.4). Catalysed by monoamine oxidase: BST96_13020.
- 5-Oxoproline <=> L-Glutamate. ATP + 5-Oxoproline + 2 H2O <=> ADP + Orthophosphate + L-Glutamate (R00251, EC 3.5.2.9). Catalysed by 5-oxoprolinase (ATP-hydrolysing) subunit A: BST96_01260.
- Propanoate <=> Propanoyl-CoA. ATP + Propanoate + CoA <=> AMP + Diphosphate + Propanoyl-CoA (R00925, EC 6.2.1.1). Catalysed by acetyl-CoA synthetase: BST96_04770.
- Propanoate <=> Propanoyl phosphate. ATP + Propanoate <=> ADP + Propanoyl phosphate (R01353, EC 2.7.2.1). Catalysed by acetate kinase: BST96_09605.
- myo-Inositol 4-phosphate <=> myo-Inositol. myo-Inositol 4-phosphate + H2O <=> myo-Inositol + Orthophosphate (R01186, EC 3.1.3.25). Catalysed by myo-inositol-1(or 4)-monophosphatase: BST96_19280.
- 4-Aminobutyraldehyde <=> 4-Aminobutanoate. 4-Aminobutyraldehyde + NADP+ + H2O <=> 4-Aminobutanoate + NADPH + H+ (R01986, EC 1.2.1.3). Catalysed by aldehyde dehydrogenase (NAD+): BST96_02605, BST96_16835, BST96_17860, BST96_20125, BST96_20245.
- 4-Aminobutyraldehyde <=> 4-Aminobutanoate. 4-Aminobutyraldehyde + NAD+ + H2O <=> 4-Aminobutanoate + NADH + H+ (R02549, EC 1.2.1.3, 1.2.1.-). Catalysed by aldehyde dehydrogenase (NAD+): BST96_02605, BST96_16835, BST96_17860, BST96_20125, BST96_20245; 4-guanidinobutyraldehyde dehydrogenase / NAD-dependent aldehyde dehydrogenase: BST96_18805.
- Putrescine <=> 4-Aminobutyraldehyde. Putrescine + Pyruvate <=> 4-Aminobutyraldehyde + L-Alanine (R08714, EC 2.6.1.113). Catalysed by putrescine---pyruvate transaminase: BST96_04720.
- Spermidine <=> 1,3-Diaminopropane + 4-Aminobutyraldehyde. Spermidine + Oxygen + H2O <=> 1,3-Diaminopropane + 4-Aminobutyraldehyde + Hydrogen peroxide (R01914, EC 1.5.99.6). Catalysed by spermidine dehydrogenase: BST96_02515, BST96_02685, BST96_02705, BST96_02735.
- Spermidine <=> 1,3-Diaminopropane + 4-Aminobutyraldehyde. Spermidine + Acceptor + H2O <=> 1,3-Diaminopropane + 4-Aminobutyraldehyde + Reduced acceptor (R01915, EC 1.5.99.6). Catalysed by spermidine dehydrogenase: BST96_02515, BST96_02685, BST96_02705, BST96_02735.
- L-Noradrenaline <=> 3,4-Dihydroxymandelaldehyde. L-Noradrenaline + H2O + Oxygen <=> 3,4-Dihydroxymandelaldehyde + Ammonia + Hydrogen peroxide (R02532, EC 1.4.3.4). Catalysed by monoamine oxidase: BST96_13020.
- 3,4-Dihydroxymandelaldehyde <=> L-Adrenaline. L-Adrenaline + H2O + Oxygen <=> 3,4-Dihydroxymandelaldehyde + Methylamine + Hydrogen peroxide (R02919, EC 1.4.3.4). Catalysed by monoamine oxidase: BST96_13020.
- L-Metanephrine <=> 3-Methoxy-4-hydroxyphenylglycolaldehyde. L-Metanephrine + H2O + Oxygen <=> 3-Methoxy-4-hydroxyphenylglycolaldehyde + Hydrogen peroxide + Methylamine (R04894, EC 1.4.3.4). Catalysed by monoamine oxidase: BST96_13020.
- 3,4-Dihydroxymandelaldehyde <=> 3,4-Dihydroxyphenylethyleneglycol. 3,4-Dihydroxyphenylethyleneglycol + NAD+ <=> 3,4-Dihydroxymandelaldehyde + NADH + H+ (R04880, EC 1.1.1.1). Catalysed by S-(hydroxymethyl)glutathione dehydrogenase / alcohol dehydrogenase: BST96_18450.
- L-Normetanephrine <=> 3-Methoxy-4-hydroxyphenylglycolaldehyde. L-Normetanephrine + H2O + Oxygen <=> 3-Methoxy-4-hydroxyphenylglycolaldehyde + Ammonia + Hydrogen peroxide (R04893, EC 1.4.3.4). Catalysed by monoamine oxidase: BST96_13020.
